Path2Models BMID000000141654: Pentose and glucuronate interconversions
Organism: Bacteroides helcogenes (strain ATCC 35417 / DSM 20613 / JCM 6297 / P 36-108)
11 reactions and 14 genes.
The model assigns no subsystems; reactions are grouped by the KEGG pathway of their KEGG reaction, so a group may be only a fragment of its pathway. Arrows are two-way because the pipeline did not curate directions.

1. D-Ribulose-5-phosphate 3-epimerase, EC 5.1.3.1
   D-xylulose 5-phosphate(2-) <=> D-ribulose 5-phosphate(2-)  (intracellular)
   Genes: Bache_0050 or MetaCyc_GHID_50_MONOMER

2. ATP:D-xylulose 5-phosphotransferase, EC 2.7.1.17
   H(+) + D-xylulose 5-phosphate(2-) + ADP <=> ATP + D-Xylulose  (intracellular)
   Genes: Bache_2356

3. D-xylose aldose-ketose-isomerase, EC 5.3.1.5
   D-xylose <=> D-Xylulose  (intracellular)
   Genes: Bache_2355

4. D-glucuronate aldose-ketose-isomerase, EC 5.3.1.12
   D-glucopyranuronate <=> D-fructuronate  (intracellular)
   Genes: Bache_2336

5. D-Galacturonate aldose-ketose-isomerase, EC 5.3.1.12
   D-Tagaturonate <=> alpha-D-galacturonate  (intracellular)
   Genes: Bache_2336

6. 5-Dehydro-4-deoxy-D-glucuronate ketol-isomerase, EC 5.3.1.17
   5-dehydro-4-deoxy-D-glucuronate <=> 3-deoxy-D-glycero-hexo-2,5-diulosonate  (intracellular)
   Genes: Bache_1328 or MetaCyc_GHID_1367_MONOMER

7. 2-Dehydro-3-deoxy-D-gluconate:NAD+ 5-oxidoreductase, EC 1.1.1.125, 1.1.1.127
   H(+) + NADH(2-) + 3-deoxy-D-glycero-hexo-2,5-diulosonate <=> 2-dehydro-3-deoxy-D-gluconate + NAD(+)  (intracellular)
   Genes: MetaCyc_GHID_786_MONOMER

8. D-mannonate hydro-lyase, EC 4.2.1.8
   H2O + 2-dehydro-3-deoxy-D-gluconate <=> D-mannonate  (intracellular)
   Genes: Bache_0605 or MetaCyc_GHID_624_MONOMER

9. D-altronate hydro-lyase (2-dehydro-3-deoxy-D-gluconate-forming), EC 4.2.1.7
   H2O + 2-dehydro-3-deoxy-D-gluconate <=> D-altronate  (intracellular)

10. UDP-glucose:NAD+ 6-oxidoreductase, EC 1.1.1.22
   H2O + UDP-D-glucose(2-) + 2 NAD(+) <=> 3 H(+) + 2 NADH(2-) + UDP-alpha-D-glucuronate(3-)  (intracellular)
   Genes: Bache_2331 or MetaCyc_GHID_2391_MONOMER or MetaCyc_GHID_2519_MONOMER

11. ATP:L-xylulose 1-phosphotransferase, EC 2.7.1.5
   ATP + L-Xylulose <=> ADP + L-Xylulose 1-phosphate  (intracellular)
   Genes: Bache_2992